A KEGG organism pathway
Organism: Streptomyces sp. RLB1-33 (Prokaryotes > Bacteria > Actinomycetota > Streptomyces)
Projected from a reference pathway through KEGG orthologs, so not all of it need apply to this organism.

Reactions
  Dolichyl phosphate D-mannose + [Protein]-L-serine <=> Dolichyl phosphate + G13027 (R07620, EC 2.4.1.109). Catalysed by dolichyl-phosphate-mannose-protein mannosyltransferase: HEP84_22730.

Name of this pathway: Other types of O-glycan biosynthesis - Streptomyces sp. RLB1-33
KEGG pathway strl00514
Class: Metabolism > Glycan biosynthesis and metabolism
